One subsystem of BOM_ss5_draft (dr-richard-barker/Myco_tissue_RNAseq), a genome-scale metabolic model of an organism or community that the file does not name: 12 reactions and 12 genes.
The model file names no subsystems; reactions are grouped by the subsystem or pathway that their identifiers have in BiGG, VMH, KEGG or MetaCyc, so a group may be only a fragment of its pathway.

1. Carbon-dioxide:ammonia ligase (ADP-forming,carbamate-phosphorylating), EC 6.3.4.16, 6.3.4.16-
   H2O + 2 ATP + CO2 + NH3 -> Carbamoylphosphate + 2 ADP + Phosphate + 3 H+  (cytosol)
   Genes: KAN1690989.1

2. L-Aspartic acid:oxygen oxidoreductase (deaminating), EC 1.4.3.16, 1.4.3.2
   H2O + O2 + L-Aspartate -> NH3 + H2O2 + Oxaloacetate  (cytosol)
   Genes: KAN1678649.1

3. L-Aspartate:2-oxoglutarate aminotransferase, EC 2.6.1.1
   L-Aspartate + 2-Oxoglutarate <-> L-Glutamate + Oxaloacetate  (cytosol)
   Genes: KAN1671687.1

4. L-Glutamate:NAD+ oxidoreductase (deaminating), EC 1.4.1.2, 1.4.1.3, 1.4.1.4
   H2O + NAD + L-Glutamate <-> 2-Oxoglutarate + NADH + NH3 + H+  (cytosol)
   Genes: KAN1680938.1

5. L-Alanine:2-oxoglutarate aminotransferase, EC 2.6.1.2
   L-Alanine + 2-Oxoglutarate <-> Pyruvate + L-Glutamate  (cytosol)
   Genes: KAN1670880.1 or KAN1672177.1

6. L-Glutamate:ammonia ligase (ADP-forming), EC 6.3.1.2
   ATP + NH3 + L-Glutamate -> L-Glutamine + ADP + Phosphate + H+  (cytosol)
   Genes: KAN1671442.1 or KAN1687187.1

7. L-Glutamine amidohydrolase, EC 3.5.1.2, 3.5.1.38, 6.3.5.4
   H2O + L-Glutamine -> NH3 + L-Glutamate  (cytosol)
   Genes: KAN1671669.1 or KAN1675023.1 or KAN1690989.1

8. L-glutamine:D-fructose-6-phosphate isomerase (deaminating), EC 2.6.1.16
   L-Glutamine + D-fructose-6-phosphate <-> D-Glucosamine phosphate + L-Glutamate  (cytosol)
   Genes: KAN1683106.1

9. L-glutamine:D-fructose-6-phosphate isomerase (deaminating), EC 2.6.1.16
   6-O-phosphonato-beta-D-fructofuranose + L-Glutamine <-> L-Glutamate + D-Glucosamine phosphate  (cytosol)
   Genes: KAN1683106.1

10. L-aspartate:L-glutamine amido-ligase (AMP-forming), EC 6.3.5.4
   H2O + ATP + L-Aspartate + L-Glutamine -> PPi + AMP + L-Glutamate + 2 H+ + L-Asparagine  (cytosol)
   Genes: KAN1671669.1

11. L-Aspartate:ammonia ligase (AMP-forming), EC 6.3.1.1, 6.3.5.4
   ATP + NH3 + L-Aspartate -> L-Asparagine + PPi + AMP + 2 H+  (cytosol)
   Genes: KAN1671669.1

12. 2-(Nomega-L-arginino)succinate arginine-lyase (fumarate-forming), EC 4.3.2.1
   L-Argininosuccinate <-> L-Arginine + Fumarate  (cytosol)
   Genes: KAN1671690.1

Genes: KAN1690989.1, KAN1680938.1, KAN1671442.1, KAN1687187.1, KAN1671669.1, KAN1675023.1, KAN1670880.1, KAN1672177.1, KAN1671687.1, KAN1678649.1, KAN1683106.1, KAN1671690.1

Subsystem: Alanine, aspartate and glutamate metabolism